blankName (saracardoso/Metabolic_Models): Phosphatidylinositol phosphate metabolism
Organism: Homo sapiens
8 reactions and 9 genes.

1. Phosphatidylinositol-3,4-Bisphosphate 4-Phosphatase (MAR02782), EC 3.1.3.66
   H2O + phosphatidylinositol-4,5-bisphosphate => 1-phosphatidyl-1D-myo-inositol-5-phosphate + Pi  (nucleus)
   Evidence: PMID 11756679, 7556092, 7567999, 9295334, 9356448 Closed in the default model.

2. Phosphatidylinositol-3,4,5-Trisphosphate 3-Phosphatase (MAR02784), EC 3.1.3.67
   1-phosphatidyl-1D-myo-inositol-5-phosphate + H2O => PI pool + Pi  (nucleus)
   Evidence: PMID 7556092, 9367831 Closed in the default model.

3. Phospholipase D (MAR03779), EC 3.1.4.4
   H2O + PI pool => H+ + inositol + phosphatidate-LD-PI pool  (cytosol)
   Genes: PLD2
   Evidence: PMID 3135804

4. Phospholipase D (MAR03786), EC 3.1.4.4
   H2O + PI pool => H+ + inositol + phosphatidate-LD-PI pool  (endoplasmic reticulum)
   Genes: PLD1
   Evidence: PMID 3135804 Closed in the default model.

5. Phosphatidylinositol-3,4-Bisphosphate 4-Phosphatase (MAR02781), EC 3.1.3.66
   H2O + phosphatidylinositol-4,5-bisphosphate <=> Pi + 1-phosphatidyl-1D-myo-inositol-5-phosphate  (mitochondria)
   Genes: OXSM
   Evidence: PMID 11756679, 7556092, 7567999, 9295334, 9356448

6. 1-Phosphatidylinositol 4-Kinase (MAR03303), EC 2.7.1.67
   ATP + 1-phosphatidyl-1D-myo-inositol-5-phosphate => ADP + H+ + phosphatidylinositol-4,5-bisphosphate  (mitochondria)
   Genes: PI4KB or PI4KA
   Evidence: PMID 10358929, 11493657, 7961848, 9211928

7. 1-Phosphatidylinositol-4-Phosphate 5-Kinase (MAR03004), EC 2.7.1.68
   ATP + phosphatidylinositol-3,5-bisphosphate => ADP + H+ + phosphatidylinositol-3,4,5-trisphosphate  (endoplasmic reticulum)
   Genes: PIP4K2A or PIP4K2C or PIP4K2B
   Evidence: PMID 10231032, 10358929, 11493657, 9211928

8. Phosphatidylinositol-3,4,5-Trisphosphate 3-Phosphatase (MAR03776), EC 3.1.3.67
   H2O + phosphatidylinositol-3,4,5-trisphosphate <=> phosphatidylinositol-3,5-bisphosphate + Pi  (endoplasmic reticulum)
   Genes: TPTE2
   Evidence: PMID 7556092

Genes: OXSM, PIP4K2A, PIP4K2C, PIP4K2B, PI4KB, PI4KA, TPTE2, PLD2, PLD1